AGORA 1.03 Tannerella forsythia ATCC 43037: Nucleotide interconversion
Organism: Tannerella forsythia ATCC 43037
64 reactions and 27 genes.

1. deoxycytidine kinase
   ATP + Deoxycytidine <=> ADP + dCMP + proton  (cytosol)

2. Cytidylate Kinase (dCMP), EC 2.7.4.13, 2.7.4.14, 2.7.4.25
   ATP + dCMP <=> ADP + dCDP  (cytosol)
   Genes: g.26084.CDS.950

3. adenylate kinase (dCTP)
   AMP + dCTP <=> ADP + dCDP  (cytosol)
   Genes: 203275.8.peg.1954

4. Nucleoside-Diphosphate Kinase (ATP:dCDP), EC 2.7.4.6
   ATP + dCDP <=> ADP + dCTP  (cytosol)

5. Adenylate Kinase, EC 2.7.4.3
   AMP + ATP <=> 2 ADP  (cytosol)
   Genes: 203275.8.peg.1954

6. Adentylate Kinase (GTP), EC 2.7.4.10, 2.7.4.4
   AMP + GTP <=> ADP + GDP  (cytosol)
   Genes: 203275.8.peg.1954

7. Adenylate Cyclase, EC 4.6.1.1
   ATP => 3,5-cyclic AMP(1-) + Diphosphate  (cytosol)
   Genes: (g.26084.CDS.2122 or g.26084.CDS.1754 or g.26084.CDS.1428 or g.26084.CDS.1506 or g.26084.CDS.1417) or (g.26084.CDS.2122 or g.26084.CDS.1417 or g.26084.CDS.1506 or g.26084.CDS.1428 or g.26084.CDS.1754)

8. ADPribose Diphosphatase, EC 3.6.1.13
   ADPribose + Water => AMP + 2 proton + alpha-D-Ribose 5-phosphate  (cytosol)

9. Adenylosuccinate Synthase, EC 6.3.4.4
   L-aspartate(1-) + GTP + IMP => N6-(1,2-Dicarboxyethyl)-AMP + GDP + 2 proton + hydrogenphosphate  (cytosol)
   Genes: 203275.8.peg.1377

10. AMP nucleosidase, EC 3.2.2.4
   AMP + Water => Adenine + alpha-D-Ribose 5-phosphate  (cytosol)
   Genes: g.26084.CDS.2401

11. Purine-Nucleoside Phosphorylase (Adenosine), EC 2.4.2.1
   Adenosine + hydrogenphosphate <=> Adenine + alpha-D-Ribose 1-phosphate  (cytosol)
   Genes: g.26084.CDS.1211 or g.26084.CDS.868

12. Purine-Nucleoside Phosphorylase (Xanthosine), EC 2.4.2.-, 2.4.2.1
   hydrogenphosphate + xanthosine <=> alpha-D-Ribose 1-phosphate + Xanthine  (cytosol)
   Genes: g.26084.CDS.1211 or g.26084.CDS.868

13. 3, 5-Bisphosphate Nucleotidase, EC 3.1.3.7, 3.1.3.97
   Water + adenosine 3,5-bismonophosphate(4-) => AMP + hydrogenphosphate  (cytosol)
   Genes: unknown gene

14. ATPcytidine 5-Phosphotransferase, EC 2.7.1.213, 2.7.1.48
   ATP + Cytidine => ADP + CMP + proton  (cytosol)
   Genes: g.26084.CDS.1498

15. cytidine kinase (GTP), EC 2.7.1.213, 2.7.1.48
   Cytidine + GTP => CMP + GDP + proton  (cytosol)
   Genes: g.26084.CDS.1498

16. Cytidylate Kinase (CMP), EC 2.7.4.14, 2.7.4.25
   ATP + CMP <=> ADP + CDP  (cytosol)
   Genes: g.26084.CDS.950

17. adenylate kinase (CTP)
   AMP + CTP <=> ADP + CDP  (cytosol)
   Genes: 203275.8.peg.1954

18. Nucleoside-Diphosphate Kinase (ATP:CDP), EC 2.7.4.6
   ATP + CDP <=> ADP + CTP  (cytosol)

19. ribonucleoside-triphosphate reductase (CTP), EC 1.17.4.2
   CTP + Reduced thioredoxin => dCTP + Water + Oxidized thioredoxin  (cytosol)
   Genes: g.26084.CDS.725

20. Ribonucleoside-Diphosphate Reductase (CDP), EC 1.17.4.1
   CDP + Reduced thioredoxin => dCDP + Water + Oxidized thioredoxin  (cytosol)
   Genes: g.26084.CDS.1854 or g.26084.CDS.1978

21. Deoxyuridine Phosphorylase, EC 2.4.2.1, 2.4.2.2, 2.4.2.3
   Deoxyuridine + hydrogenphosphate <=> 2-Deoxy-D-ribose 1-phosphate + uracil  (cytosol)
   Genes: g.26084.CDS.868 or g.26084.CDS.1211

22. IMP Dehydrogenase, EC 1.1.1.205
   Water + IMP + Nicotinamide adenine dinucleotide => proton + Nicotinamide adenine dinucleotide - reduced + Xanthosine 5-phosphate  (cytosol)
   Genes: 203275.8.peg.1855

23. GMP Synthase, EC 6.3.5.2
   ATP + L-glutamine + Water + Xanthosine 5-phosphate => AMP + L-glutamate(1-) + GMP + 2 proton + Diphosphate  (cytosol)
   Genes: 203275.8.peg.390

24. Guanylate Kinase (GMP:ATP), EC 2.7.4.8
   ATP + GMP <=> ADP + GDP  (cytosol)
   Genes: g.26084.CDS.365 or g.26084.CDS.365

25. guanylate kinase (GMPdATP), EC 2.7.4.8
   dATP + GMP <=> dADP + GDP  (cytosol)
   Genes: g.26084.CDS.365

26. adenylate kinase (dATP)
   AMP + dATP <=> ADP + dADP  (cytosol)
   Genes: 203275.8.peg.1954

27. Nucleoside-Diphosphate Kinase (ATP:dADP), EC 2.7.4.6
   ATP + dADP <=> ADP + dATP  (cytosol)

28. ATP:AMP Phosphotransferase Ec:2.7.4.11
   ATP + dAMP(2-) <=> ADP + dADP  (cytosol)
   Genes: g.26084.CDS.1517

29. 5-Nucleotidase (GMP), EC 3.1.3.5
   GMP + Water => Guanosine + hydrogenphosphate  (cytosol)
   Genes: g.26084.CDS.1986

30. 5-Nucleotidase (XMP), EC 3.1.3.5
   Water + Xanthosine 5-phosphate => hydrogenphosphate + xanthosine  (cytosol)
   Genes: g.26084.CDS.1986

31. Nucleoside-Diphosphate Kinase (ATP:GDP), EC 2.7.4.6
   ATP + GDP <=> ADP + GTP  (cytosol)

32. Nucleoside-Diphosphate Kinase (ATP:UDP), EC 2.7.4.6
   ATP + UDP <=> ADP + UTP  (cytosol)

33. CTP Synthase (NH3), EC 6.3.4.2
   ATP + Ammonium + UTP => ADP + CTP + 2 proton + hydrogenphosphate  (cytosol)
   Genes: g.26084.CDS.2284 or g.26084.CDS.1290

34. UTPcytidine 5-phosphotransferase
   Cytidine + UTP => CMP + proton + UDP  (cytosol)
   Genes: g.26084.CDS.1498

35. ribonucleoside-triphosphate reductase (UTP), EC 1.17.4.2
   Reduced thioredoxin + UTP => dUTP + Water + Oxidized thioredoxin  (cytosol)
   Genes: g.26084.CDS.725

36. adenylate kinase (dUTP)
   AMP + dUTP <=> ADP + dUDP  (cytosol)
   Genes: 203275.8.peg.1954

37. Nucleoside-Diphosphate Kinase (ATP:dUDP), EC 2.7.4.6
   ATP + dUDP <=> ADP + dUTP  (cytosol)

38. ATP:dUMP Phosphotransferase
   ATP + dUMP <=> ADP + dUDP  (cytosol)
   Genes: g.26084.CDS.365

39. Uridine triphosphate:AMP phosphotransferase
   AMP + UTP <=> ADP + UDP  (cytosol)
   Genes: 203275.8.peg.1954

40. 5-Nucleotidase (dAMP), EC 3.1.3.5, 3.1.3.89
   dAMP(2-) + Water => 2-deoxyadenosine + hydrogenphosphate  (cytosol)
   Genes: g.26084.CDS.1986

41. 5-Nucleotidase (AMP), EC 3.1.3.5
   AMP + Water => Adenosine + hydrogenphosphate  (cytosol)
   Genes: g.26084.CDS.1986

42. Adenosine Kinase, EC 2.7.1.20, 2.7.1.74
   Adenosine + ATP => ADP + AMP + proton  (cytosol)
   Genes: g.26084.CDS.424

43. guanosine-3,5-bis(diphosphate) 3-diphosphatase, EC 3.1.7.2
   Water + Guanosine 3,5-bis(diphosphate) => GDP + Diphosphate  (cytosol)
   Genes: g.26084.CDS.409

44. Ribonucleoside-Diphosphate Reductase (ADP), EC 1.17.4.1
   ADP + Reduced thioredoxin => dADP + Water + Oxidized thioredoxin  (cytosol)
   Genes: g.26084.CDS.1854 or g.26084.CDS.1978

45. Ribonucleoside-Diphosphate Reductase (GDP), EC 1.17.4.1
   GDP + Reduced thioredoxin => dGDP + Water + Oxidized thioredoxin  (cytosol)
   Genes: g.26084.CDS.1854 or g.26084.CDS.1978

46. adenylate kinase (dGTP)
   AMP + dGTP <=> ADP + dGDP  (cytosol)
   Genes: 203275.8.peg.1954

47. Deoxyguanylate Kinase (dGMP:ATP), EC 2.7.4.12, 2.7.4.13, 2.7.4.8
   ATP + dGMP <=> ADP + dGDP  (cytosol)
   Genes: g.26084.CDS.365 or g.26084.CDS.365

48. Nucleoside-Diphosphate Kinase (ATP:dGDP), EC 2.7.4.6
   ATP + dGDP <=> ADP + dGTP  (cytosol)

49. Nucleoside triphosphate tripolyhydrolase, EC 3.1.5.1
   dGTP + Water => Deoxyguanosine + triphosphate(5-)  (cytosol)
   Genes: g.26084.CDS.1204

50. ATP:Deoxyguanosine 5-Phosphotransferase
   ATP + Deoxyguanosine => ADP + dGMP + proton  (cytosol)

51. 5-Nucleotidase (dGMP), EC 3.1.3.5, 3.1.3.89
   dGMP + Water => Deoxyguanosine + hydrogenphosphate  (cytosol)
   Genes: g.26084.CDS.1986

52. adenylate kinase (Inorganic triphosphate), EC 2.7.4.3
   AMP + triphosphate(5-) <=> ADP + Diphosphate  (cytosol)
   Genes: g.26084.CDS.1517

53. Ribonucleoside-Diphosphate Reductase (UDP), EC 1.17.4.1
   Reduced thioredoxin + UDP => dUDP + Water + Oxidized thioredoxin  (cytosol)
   Genes: g.26084.CDS.1854 or g.26084.CDS.1978

54. ribonucleoside-triphosphate reductase (ATP), EC 1.17.4.2
   ATP + Reduced thioredoxin => dATP + Water + Oxidized thioredoxin  (cytosol)
   Genes: g.26084.CDS.725

55. ribonucleoside-triphosphate reductase (GTP), EC 1.17.4.2
   GTP + Reduced thioredoxin => dGTP + Water + Oxidized thioredoxin  (cytosol)
   Genes: g.26084.CDS.725

56. Thymidine Kinase (ATP:Thymidine), EC 2.7.1.145, 2.7.1.21
   ATP + Thymidine => ADP + dTMP + proton  (cytosol)

57. DTMP Kinase, EC 2.7.4.12, 2.7.4.13, 2.7.4.9
   ATP + dTMP => ADP + dTDP  (cytosol)
   Genes: unknown gene

58. adenylate kinase (dTTP)
   AMP + dTTP <=> ADP + dTDP  (cytosol)
   Genes: 203275.8.peg.1954

59. Nucleoside-Diphosphate Kinase (ATP:dTDP), EC 2.7.4.6
   ATP + dTDP <=> ADP + dTTP  (cytosol)

60. Nucleoside triphosphate pyrophosphorylase (dttp), EC 3.6.1.19, 3.6.1.9
   dTTP + Water => dTMP + proton + Diphosphate  (cytosol)

61. Thymidylate Synthase, EC 2.1.1.45
   dUMP + 5,10-Methylenetetrahydrofolate => 7,8-Dihydrofolate + dTMP  (cytosol)
   Genes: g.26084.CDS.746

62. UMP Kinase, EC 2.7.4.14, 2.7.4.22, 2.7.4.4
   ATP + UMP <=> ADP + UDP  (cytosol)
   Genes: 203275.8.peg.867

63. ITPcytidine 5-phosphotransferase
   Cytidine + ITP(3-) => CMP + proton + IDP(3-)  (cytosol)
   Genes: g.26084.CDS.950

64. Nucleoside-Diphosphate Kinase (ATP:IDP), EC 2.7.4.6
   ATP + IDP(3-) <=> ADP + ITP(3-)  (cytosol)